One subsystem of ecModel (SysBioChalmers/EnzymeConstrained_humanModels), a genome-scale metabolic model of Homo sapiens: 70 reactions and 12 genes (part 1 of 2).

1. HMR_5258
   albumin + 304 ATP + 304 H2O => 304 ADP + 63 alanine + 27 arginine + 17 asparagine + 36 aspartate + 35 cysteine + 62 glutamate + 20 glutamine + 13 glycine + 16 histidine + 9 isoleucine + 64 leucine + 60 lysine + 7 methionine + 35 phenylalanine + 304 Pi + 24 proline + 28 serine + 29 threonine + 2 tryptophan + 19 tyrosine + 43 valine  (cytosol)

2. (arm)
   albumin + 304 ATP + 304 H2O => pmet_HMR_5259  (lysosome)
   Genes: CTSA or LGMN or CTSH or CTSC or CTSD or CTSL or CTSV or CTSB or TPP1 or CTSE

3. (No1)
   1.5632e-07 prot_P10619 [extracellular] + pmet_HMR_5259 [lysosome] => 304 ADP [lysosome] + 63 alanine [lysosome] + 27 arginine [lysosome] + 17 asparagine [lysosome] + 36 aspartate [lysosome] + 35 cysteine [lysosome] + 62 glutamate [lysosome] + 20 glutamine [lysosome] + 13 glycine [lysosome] + 16 histidine [lysosome] + 9 isoleucine [lysosome] + 64 leucine [lysosome] + 60 lysine [lysosome] + 7 methionine [lysosome] + 35 phenylalanine [lysosome] + 304 Pi [lysosome] + 24 proline [lysosome] + 28 serine [lysosome] + 29 threonine [lysosome] + 2 tryptophan [lysosome] + 19 tyrosine [lysosome] + 43 valine [lysosome]
   Genes: CTSA

4. (No2)
   pmet_HMR_5259 [lysosome] + 6.0386e-06 prot_Q99538 [extracellular] => 304 ADP [lysosome] + 63 alanine [lysosome] + 27 arginine [lysosome] + 17 asparagine [lysosome] + 36 aspartate [lysosome] + 35 cysteine [lysosome] + 62 glutamate [lysosome] + 20 glutamine [lysosome] + 13 glycine [lysosome] + 16 histidine [lysosome] + 9 isoleucine [lysosome] + 64 leucine [lysosome] + 60 lysine [lysosome] + 7 methionine [lysosome] + 35 phenylalanine [lysosome] + 304 Pi [lysosome] + 24 proline [lysosome] + 28 serine [lysosome] + 29 threonine [lysosome] + 2 tryptophan [lysosome] + 19 tyrosine [lysosome] + 43 valine [lysosome]
   Genes: LGMN

5. (No3)
   pmet_HMR_5259 [lysosome] + 0.00010979 prot_P09668 [extracellular] => 304 ADP [lysosome] + 63 alanine [lysosome] + 27 arginine [lysosome] + 17 asparagine [lysosome] + 36 aspartate [lysosome] + 35 cysteine [lysosome] + 62 glutamate [lysosome] + 20 glutamine [lysosome] + 13 glycine [lysosome] + 16 histidine [lysosome] + 9 isoleucine [lysosome] + 64 leucine [lysosome] + 60 lysine [lysosome] + 7 methionine [lysosome] + 35 phenylalanine [lysosome] + 304 Pi [lysosome] + 24 proline [lysosome] + 28 serine [lysosome] + 29 threonine [lysosome] + 2 tryptophan [lysosome] + 19 tyrosine [lysosome] + 43 valine [lysosome]
   Genes: CTSH

6. (No4)
   pmet_HMR_5259 [lysosome] + 9.4805e-07 prot_P53634 [extracellular] => 304 ADP [lysosome] + 63 alanine [lysosome] + 27 arginine [lysosome] + 17 asparagine [lysosome] + 36 aspartate [lysosome] + 35 cysteine [lysosome] + 62 glutamate [lysosome] + 20 glutamine [lysosome] + 13 glycine [lysosome] + 16 histidine [lysosome] + 9 isoleucine [lysosome] + 64 leucine [lysosome] + 60 lysine [lysosome] + 7 methionine [lysosome] + 35 phenylalanine [lysosome] + 304 Pi [lysosome] + 24 proline [lysosome] + 28 serine [lysosome] + 29 threonine [lysosome] + 2 tryptophan [lysosome] + 19 tyrosine [lysosome] + 43 valine [lysosome]
   Genes: CTSC

7. (No5)
   pmet_HMR_5259 [lysosome] + 8.8464e-06 prot_P07339 [extracellular] => 304 ADP [lysosome] + 63 alanine [lysosome] + 27 arginine [lysosome] + 17 asparagine [lysosome] + 36 aspartate [lysosome] + 35 cysteine [lysosome] + 62 glutamate [lysosome] + 20 glutamine [lysosome] + 13 glycine [lysosome] + 16 histidine [lysosome] + 9 isoleucine [lysosome] + 64 leucine [lysosome] + 60 lysine [lysosome] + 7 methionine [lysosome] + 35 phenylalanine [lysosome] + 304 Pi [lysosome] + 24 proline [lysosome] + 28 serine [lysosome] + 29 threonine [lysosome] + 2 tryptophan [lysosome] + 19 tyrosine [lysosome] + 43 valine [lysosome]
   Genes: CTSD

8. (No6)
   pmet_HMR_5259 [lysosome] + 5.5556e-06 prot_P07711 [extracellular] => 304 ADP [lysosome] + 63 alanine [lysosome] + 27 arginine [lysosome] + 17 asparagine [lysosome] + 36 aspartate [lysosome] + 35 cysteine [lysosome] + 62 glutamate [lysosome] + 20 glutamine [lysosome] + 13 glycine [lysosome] + 16 histidine [lysosome] + 9 isoleucine [lysosome] + 64 leucine [lysosome] + 60 lysine [lysosome] + 7 methionine [lysosome] + 35 phenylalanine [lysosome] + 304 Pi [lysosome] + 24 proline [lysosome] + 28 serine [lysosome] + 29 threonine [lysosome] + 2 tryptophan [lysosome] + 19 tyrosine [lysosome] + 43 valine [lysosome]
   Genes: CTSL

9. (No7)
   pmet_HMR_5259 [lysosome] + 1.7806e-06 prot_O60911 [extracellular] => 304 ADP [lysosome] + 63 alanine [lysosome] + 27 arginine [lysosome] + 17 asparagine [lysosome] + 36 aspartate [lysosome] + 35 cysteine [lysosome] + 62 glutamate [lysosome] + 20 glutamine [lysosome] + 13 glycine [lysosome] + 16 histidine [lysosome] + 9 isoleucine [lysosome] + 64 leucine [lysosome] + 60 lysine [lysosome] + 7 methionine [lysosome] + 35 phenylalanine [lysosome] + 304 Pi [lysosome] + 24 proline [lysosome] + 28 serine [lysosome] + 29 threonine [lysosome] + 2 tryptophan [lysosome] + 19 tyrosine [lysosome] + 43 valine [lysosome]
   Genes: CTSV

10. (No8)
   pmet_HMR_5259 [lysosome] + 7.6313e-07 prot_P07858 [extracellular] => 304 ADP [lysosome] + 63 alanine [lysosome] + 27 arginine [lysosome] + 17 asparagine [lysosome] + 36 aspartate [lysosome] + 35 cysteine [lysosome] + 62 glutamate [lysosome] + 20 glutamine [lysosome] + 13 glycine [lysosome] + 16 histidine [lysosome] + 9 isoleucine [lysosome] + 64 leucine [lysosome] + 60 lysine [lysosome] + 7 methionine [lysosome] + 35 phenylalanine [lysosome] + 304 Pi [lysosome] + 24 proline [lysosome] + 28 serine [lysosome] + 29 threonine [lysosome] + 2 tryptophan [lysosome] + 19 tyrosine [lysosome] + 43 valine [lysosome]
   Genes: CTSB

11. (No9)
   pmet_HMR_5259 [lysosome] + 6.6677e-06 prot_O14773 [extracellular] => 304 ADP [lysosome] + 63 alanine [lysosome] + 27 arginine [lysosome] + 17 asparagine [lysosome] + 36 aspartate [lysosome] + 35 cysteine [lysosome] + 62 glutamate [lysosome] + 20 glutamine [lysosome] + 13 glycine [lysosome] + 16 histidine [lysosome] + 9 isoleucine [lysosome] + 64 leucine [lysosome] + 60 lysine [lysosome] + 7 methionine [lysosome] + 35 phenylalanine [lysosome] + 304 Pi [lysosome] + 24 proline [lysosome] + 28 serine [lysosome] + 29 threonine [lysosome] + 2 tryptophan [lysosome] + 19 tyrosine [lysosome] + 43 valine [lysosome]
   Genes: TPP1

12. (No10)
   pmet_HMR_5259 [lysosome] + 7.716e-07 prot_P14091 [extracellular] => 304 ADP [lysosome] + 63 alanine [lysosome] + 27 arginine [lysosome] + 17 asparagine [lysosome] + 36 aspartate [lysosome] + 35 cysteine [lysosome] + 62 glutamate [lysosome] + 20 glutamine [lysosome] + 13 glycine [lysosome] + 16 histidine [lysosome] + 9 isoleucine [lysosome] + 64 leucine [lysosome] + 60 lysine [lysosome] + 7 methionine [lysosome] + 35 phenylalanine [lysosome] + 304 Pi [lysosome] + 24 proline [lysosome] + 28 serine [lysosome] + 29 threonine [lysosome] + 2 tryptophan [lysosome] + 19 tyrosine [lysosome] + 43 valine [lysosome]
   Genes: CTSE

13. (arm)
   apoE + 158 ATP + 158 H2O => pmet_HMR_5282  (lysosome)
   Genes: CTSA or LGMN or CTSH or CTSC or CTSD or CTSL or CTSV or CTSB or TPP1 or CTSE

14. (No1)
   1.5632e-07 prot_P10619 [extracellular] + pmet_HMR_5282 [lysosome] => 158 ADP [lysosome] + 39 alanine [lysosome] + 34 arginine [lysosome] + asparagine [lysosome] + 11 aspartate [lysosome] + 2 cysteine [lysosome] + 40 glutamate [lysosome] + 32 glutamine [lysosome] + 18 glycine [lysosome] + 2 histidine [lysosome] + 2 isoleucine [lysosome] + 41 leucine [lysosome] + 13 lysine [lysosome] + 8 methionine [lysosome] + 4 phenylalanine [lysosome] + 158 Pi [lysosome] + 8 proline [lysosome] + 14 serine [lysosome] + 12 threonine [lysosome] + 8 tryptophan [lysosome] + 4 tyrosine [lysosome] + 24 valine [lysosome]
   Genes: CTSA

15. (No2)
   6.0386e-06 prot_Q99538 [extracellular] + pmet_HMR_5282 [lysosome] => 158 ADP [lysosome] + 39 alanine [lysosome] + 34 arginine [lysosome] + asparagine [lysosome] + 11 aspartate [lysosome] + 2 cysteine [lysosome] + 40 glutamate [lysosome] + 32 glutamine [lysosome] + 18 glycine [lysosome] + 2 histidine [lysosome] + 2 isoleucine [lysosome] + 41 leucine [lysosome] + 13 lysine [lysosome] + 8 methionine [lysosome] + 4 phenylalanine [lysosome] + 158 Pi [lysosome] + 8 proline [lysosome] + 14 serine [lysosome] + 12 threonine [lysosome] + 8 tryptophan [lysosome] + 4 tyrosine [lysosome] + 24 valine [lysosome]
   Genes: LGMN

16. (No3)
   0.00010979 prot_P09668 [extracellular] + pmet_HMR_5282 [lysosome] => 158 ADP [lysosome] + 39 alanine [lysosome] + 34 arginine [lysosome] + asparagine [lysosome] + 11 aspartate [lysosome] + 2 cysteine [lysosome] + 40 glutamate [lysosome] + 32 glutamine [lysosome] + 18 glycine [lysosome] + 2 histidine [lysosome] + 2 isoleucine [lysosome] + 41 leucine [lysosome] + 13 lysine [lysosome] + 8 methionine [lysosome] + 4 phenylalanine [lysosome] + 158 Pi [lysosome] + 8 proline [lysosome] + 14 serine [lysosome] + 12 threonine [lysosome] + 8 tryptophan [lysosome] + 4 tyrosine [lysosome] + 24 valine [lysosome]
   Genes: CTSH

17. (No4)
   9.4805e-07 prot_P53634 [extracellular] + pmet_HMR_5282 [lysosome] => 158 ADP [lysosome] + 39 alanine [lysosome] + 34 arginine [lysosome] + asparagine [lysosome] + 11 aspartate [lysosome] + 2 cysteine [lysosome] + 40 glutamate [lysosome] + 32 glutamine [lysosome] + 18 glycine [lysosome] + 2 histidine [lysosome] + 2 isoleucine [lysosome] + 41 leucine [lysosome] + 13 lysine [lysosome] + 8 methionine [lysosome] + 4 phenylalanine [lysosome] + 158 Pi [lysosome] + 8 proline [lysosome] + 14 serine [lysosome] + 12 threonine [lysosome] + 8 tryptophan [lysosome] + 4 tyrosine [lysosome] + 24 valine [lysosome]
   Genes: CTSC

18. (No5)
   8.8464e-06 prot_P07339 [extracellular] + pmet_HMR_5282 [lysosome] => 158 ADP [lysosome] + 39 alanine [lysosome] + 34 arginine [lysosome] + asparagine [lysosome] + 11 aspartate [lysosome] + 2 cysteine [lysosome] + 40 glutamate [lysosome] + 32 glutamine [lysosome] + 18 glycine [lysosome] + 2 histidine [lysosome] + 2 isoleucine [lysosome] + 41 leucine [lysosome] + 13 lysine [lysosome] + 8 methionine [lysosome] + 4 phenylalanine [lysosome] + 158 Pi [lysosome] + 8 proline [lysosome] + 14 serine [lysosome] + 12 threonine [lysosome] + 8 tryptophan [lysosome] + 4 tyrosine [lysosome] + 24 valine [lysosome]
   Genes: CTSD

19. (No6)
   5.5556e-06 prot_P07711 [extracellular] + pmet_HMR_5282 [lysosome] => 158 ADP [lysosome] + 39 alanine [lysosome] + 34 arginine [lysosome] + asparagine [lysosome] + 11 aspartate [lysosome] + 2 cysteine [lysosome] + 40 glutamate [lysosome] + 32 glutamine [lysosome] + 18 glycine [lysosome] + 2 histidine [lysosome] + 2 isoleucine [lysosome] + 41 leucine [lysosome] + 13 lysine [lysosome] + 8 methionine [lysosome] + 4 phenylalanine [lysosome] + 158 Pi [lysosome] + 8 proline [lysosome] + 14 serine [lysosome] + 12 threonine [lysosome] + 8 tryptophan [lysosome] + 4 tyrosine [lysosome] + 24 valine [lysosome]
   Genes: CTSL

20. (No7)
   1.7806e-06 prot_O60911 [extracellular] + pmet_HMR_5282 [lysosome] => 158 ADP [lysosome] + 39 alanine [lysosome] + 34 arginine [lysosome] + asparagine [lysosome] + 11 aspartate [lysosome] + 2 cysteine [lysosome] + 40 glutamate [lysosome] + 32 glutamine [lysosome] + 18 glycine [lysosome] + 2 histidine [lysosome] + 2 isoleucine [lysosome] + 41 leucine [lysosome] + 13 lysine [lysosome] + 8 methionine [lysosome] + 4 phenylalanine [lysosome] + 158 Pi [lysosome] + 8 proline [lysosome] + 14 serine [lysosome] + 12 threonine [lysosome] + 8 tryptophan [lysosome] + 4 tyrosine [lysosome] + 24 valine [lysosome]
   Genes: CTSV

21. (No8)
   7.6313e-07 prot_P07858 [extracellular] + pmet_HMR_5282 [lysosome] => 158 ADP [lysosome] + 39 alanine [lysosome] + 34 arginine [lysosome] + asparagine [lysosome] + 11 aspartate [lysosome] + 2 cysteine [lysosome] + 40 glutamate [lysosome] + 32 glutamine [lysosome] + 18 glycine [lysosome] + 2 histidine [lysosome] + 2 isoleucine [lysosome] + 41 leucine [lysosome] + 13 lysine [lysosome] + 8 methionine [lysosome] + 4 phenylalanine [lysosome] + 158 Pi [lysosome] + 8 proline [lysosome] + 14 serine [lysosome] + 12 threonine [lysosome] + 8 tryptophan [lysosome] + 4 tyrosine [lysosome] + 24 valine [lysosome]
   Genes: CTSB

22. (No9)
   6.6677e-06 prot_O14773 [extracellular] + pmet_HMR_5282 [lysosome] => 158 ADP [lysosome] + 39 alanine [lysosome] + 34 arginine [lysosome] + asparagine [lysosome] + 11 aspartate [lysosome] + 2 cysteine [lysosome] + 40 glutamate [lysosome] + 32 glutamine [lysosome] + 18 glycine [lysosome] + 2 histidine [lysosome] + 2 isoleucine [lysosome] + 41 leucine [lysosome] + 13 lysine [lysosome] + 8 methionine [lysosome] + 4 phenylalanine [lysosome] + 158 Pi [lysosome] + 8 proline [lysosome] + 14 serine [lysosome] + 12 threonine [lysosome] + 8 tryptophan [lysosome] + 4 tyrosine [lysosome] + 24 valine [lysosome]
   Genes: TPP1

23. (No10)
   7.716e-07 prot_P14091 [extracellular] + pmet_HMR_5282 [lysosome] => 158 ADP [lysosome] + 39 alanine [lysosome] + 34 arginine [lysosome] + asparagine [lysosome] + 11 aspartate [lysosome] + 2 cysteine [lysosome] + 40 glutamate [lysosome] + 32 glutamine [lysosome] + 18 glycine [lysosome] + 2 histidine [lysosome] + 2 isoleucine [lysosome] + 41 leucine [lysosome] + 13 lysine [lysosome] + 8 methionine [lysosome] + 4 phenylalanine [lysosome] + 158 Pi [lysosome] + 8 proline [lysosome] + 14 serine [lysosome] + 12 threonine [lysosome] + 8 tryptophan [lysosome] + 4 tyrosine [lysosome] + 24 valine [lysosome]
   Genes: CTSE

24. (arm)
   apoA1 + 133 ATP + 133 H2O => pmet_HMR_5284  (lysosome)
   Genes: CTSA or LGMN or CTSH or CTSC or CTSD or CTSL or CTSV or CTSB or TPP1 or CTSE

25. (No1)
   1.5632e-07 prot_P10619 [extracellular] + pmet_HMR_5284 [lysosome] => 133 ADP [lysosome] + 23 alanine [lysosome] + 17 arginine [lysosome] + 5 asparagine [lysosome] + 16 aspartate [lysosome] + 30 glutamate [lysosome] + 19 glutamine [lysosome] + 11 glycine [lysosome] + 6 histidine [lysosome] + 41 leucine [lysosome] + 22 lysine [lysosome] + 4 methionine [lysosome] + 8 phenylalanine [lysosome] + 133 Pi [lysosome] + 10 proline [lysosome] + 16 serine [lysosome] + 12 threonine [lysosome] + 5 tryptophan [lysosome] + 7 tyrosine [lysosome] + 15 valine [lysosome]
   Genes: CTSA

26. (No2)
   6.0386e-06 prot_Q99538 [extracellular] + pmet_HMR_5284 [lysosome] => 133 ADP [lysosome] + 23 alanine [lysosome] + 17 arginine [lysosome] + 5 asparagine [lysosome] + 16 aspartate [lysosome] + 30 glutamate [lysosome] + 19 glutamine [lysosome] + 11 glycine [lysosome] + 6 histidine [lysosome] + 41 leucine [lysosome] + 22 lysine [lysosome] + 4 methionine [lysosome] + 8 phenylalanine [lysosome] + 133 Pi [lysosome] + 10 proline [lysosome] + 16 serine [lysosome] + 12 threonine [lysosome] + 5 tryptophan [lysosome] + 7 tyrosine [lysosome] + 15 valine [lysosome]
   Genes: LGMN

27. (No3)
   0.00010979 prot_P09668 [extracellular] + pmet_HMR_5284 [lysosome] => 133 ADP [lysosome] + 23 alanine [lysosome] + 17 arginine [lysosome] + 5 asparagine [lysosome] + 16 aspartate [lysosome] + 30 glutamate [lysosome] + 19 glutamine [lysosome] + 11 glycine [lysosome] + 6 histidine [lysosome] + 41 leucine [lysosome] + 22 lysine [lysosome] + 4 methionine [lysosome] + 8 phenylalanine [lysosome] + 133 Pi [lysosome] + 10 proline [lysosome] + 16 serine [lysosome] + 12 threonine [lysosome] + 5 tryptophan [lysosome] + 7 tyrosine [lysosome] + 15 valine [lysosome]
   Genes: CTSH

28. (No4)
   9.4805e-07 prot_P53634 [extracellular] + pmet_HMR_5284 [lysosome] => 133 ADP [lysosome] + 23 alanine [lysosome] + 17 arginine [lysosome] + 5 asparagine [lysosome] + 16 aspartate [lysosome] + 30 glutamate [lysosome] + 19 glutamine [lysosome] + 11 glycine [lysosome] + 6 histidine [lysosome] + 41 leucine [lysosome] + 22 lysine [lysosome] + 4 methionine [lysosome] + 8 phenylalanine [lysosome] + 133 Pi [lysosome] + 10 proline [lysosome] + 16 serine [lysosome] + 12 threonine [lysosome] + 5 tryptophan [lysosome] + 7 tyrosine [lysosome] + 15 valine [lysosome]
   Genes: CTSC

29. (No5)
   8.8464e-06 prot_P07339 [extracellular] + pmet_HMR_5284 [lysosome] => 133 ADP [lysosome] + 23 alanine [lysosome] + 17 arginine [lysosome] + 5 asparagine [lysosome] + 16 aspartate [lysosome] + 30 glutamate [lysosome] + 19 glutamine [lysosome] + 11 glycine [lysosome] + 6 histidine [lysosome] + 41 leucine [lysosome] + 22 lysine [lysosome] + 4 methionine [lysosome] + 8 phenylalanine [lysosome] + 133 Pi [lysosome] + 10 proline [lysosome] + 16 serine [lysosome] + 12 threonine [lysosome] + 5 tryptophan [lysosome] + 7 tyrosine [lysosome] + 15 valine [lysosome]
   Genes: CTSD

30. (No6)
   5.5556e-06 prot_P07711 [extracellular] + pmet_HMR_5284 [lysosome] => 133 ADP [lysosome] + 23 alanine [lysosome] + 17 arginine [lysosome] + 5 asparagine [lysosome] + 16 aspartate [lysosome] + 30 glutamate [lysosome] + 19 glutamine [lysosome] + 11 glycine [lysosome] + 6 histidine [lysosome] + 41 leucine [lysosome] + 22 lysine [lysosome] + 4 methionine [lysosome] + 8 phenylalanine [lysosome] + 133 Pi [lysosome] + 10 proline [lysosome] + 16 serine [lysosome] + 12 threonine [lysosome] + 5 tryptophan [lysosome] + 7 tyrosine [lysosome] + 15 valine [lysosome]
   Genes: CTSL

31. (No7)
   1.7806e-06 prot_O60911 [extracellular] + pmet_HMR_5284 [lysosome] => 133 ADP [lysosome] + 23 alanine [lysosome] + 17 arginine [lysosome] + 5 asparagine [lysosome] + 16 aspartate [lysosome] + 30 glutamate [lysosome] + 19 glutamine [lysosome] + 11 glycine [lysosome] + 6 histidine [lysosome] + 41 leucine [lysosome] + 22 lysine [lysosome] + 4 methionine [lysosome] + 8 phenylalanine [lysosome] + 133 Pi [lysosome] + 10 proline [lysosome] + 16 serine [lysosome] + 12 threonine [lysosome] + 5 tryptophan [lysosome] + 7 tyrosine [lysosome] + 15 valine [lysosome]
   Genes: CTSV

32. (No8)
   7.6313e-07 prot_P07858 [extracellular] + pmet_HMR_5284 [lysosome] => 133 ADP [lysosome] + 23 alanine [lysosome] + 17 arginine [lysosome] + 5 asparagine [lysosome] + 16 aspartate [lysosome] + 30 glutamate [lysosome] + 19 glutamine [lysosome] + 11 glycine [lysosome] + 6 histidine [lysosome] + 41 leucine [lysosome] + 22 lysine [lysosome] + 4 methionine [lysosome] + 8 phenylalanine [lysosome] + 133 Pi [lysosome] + 10 proline [lysosome] + 16 serine [lysosome] + 12 threonine [lysosome] + 5 tryptophan [lysosome] + 7 tyrosine [lysosome] + 15 valine [lysosome]
   Genes: CTSB

33. (No9)
   6.6677e-06 prot_O14773 [extracellular] + pmet_HMR_5284 [lysosome] => 133 ADP [lysosome] + 23 alanine [lysosome] + 17 arginine [lysosome] + 5 asparagine [lysosome] + 16 aspartate [lysosome] + 30 glutamate [lysosome] + 19 glutamine [lysosome] + 11 glycine [lysosome] + 6 histidine [lysosome] + 41 leucine [lysosome] + 22 lysine [lysosome] + 4 methionine [lysosome] + 8 phenylalanine [lysosome] + 133 Pi [lysosome] + 10 proline [lysosome] + 16 serine [lysosome] + 12 threonine [lysosome] + 5 tryptophan [lysosome] + 7 tyrosine [lysosome] + 15 valine [lysosome]
   Genes: TPP1

34. (No10)
   7.716e-07 prot_P14091 [extracellular] + pmet_HMR_5284 [lysosome] => 133 ADP [lysosome] + 23 alanine [lysosome] + 17 arginine [lysosome] + 5 asparagine [lysosome] + 16 aspartate [lysosome] + 30 glutamate [lysosome] + 19 glutamine [lysosome] + 11 glycine [lysosome] + 6 histidine [lysosome] + 41 leucine [lysosome] + 22 lysine [lysosome] + 4 methionine [lysosome] + 8 phenylalanine [lysosome] + 133 Pi [lysosome] + 10 proline [lysosome] + 16 serine [lysosome] + 12 threonine [lysosome] + 5 tryptophan [lysosome] + 7 tyrosine [lysosome] + 15 valine [lysosome]
   Genes: CTSE

35. (arm)
   142 ATP + 142 H2O + STAR => pmet_HMR_5285  (lysosome)
   Genes: CTSA or LGMN or CTSH or CTSC or CTSD or CTSL or CTSV or CTSB or TPP1 or CTSE

36. (No1)
   1.5632e-07 prot_P10619 [extracellular] + pmet_HMR_5285 [lysosome] => 142 ADP [lysosome] + 21 alanine [lysosome] + 20 arginine [lysosome] + 11 asparagine [lysosome] + 10 aspartate [lysosome] + 5 cysteine [lysosome] + 22 glutamate [lysosome] + 17 glutamine [lysosome] + 21 glycine [lysosome] + 6 histidine [lysosome] + 10 isoleucine [lysosome] + 31 leucine [lysosome] + 19 lysine [lysosome] + 12 methionine [lysosome] + 6 phenylalanine [lysosome] + 142 Pi [lysosome] + 12 proline [lysosome] + 20 serine [lysosome] + 12 threonine [lysosome] + 5 tryptophan [lysosome] + 4 tyrosine [lysosome] + 21 valine [lysosome]
   Genes: CTSA

Subsystem: Protein degradation